One subsystem of Tepidimicrobiaceae_MAG_01__testmultiplegenomes_RAST_fbamodel_SEED_model (TheMEMOLab/SalmonMicrobialGenomeAtlas_SMGA), a genome-scale metabolic model of an organism or community that the file does not name: 10 reactions and 7 genes.
The model file names no subsystems; reactions are grouped by the subsystem or pathway that their identifiers have in BiGG, VMH, KEGG or MetaCyc, so a group may be only a fragment of its pathway.

1. Isopentenyl-diphosphate delta3-delta2-isomerase, EC 5.3.3.2
   Isopentenyldiphosphate <=> DMAPP  (cytosol_0)
   Genes: Tepidimicrobiaceae_MAG_01__testmultiplegenomes.RAST.CDS.1596

2. Dimethylallyl-diphosphate:isopentenyl-diphosphate, EC 2.5.1.1
   DMAPP + Isopentenyldiphosphate => H+ + Geranyldiphosphate + PPi  (cytosol_0)
   Genes: unknown gene

3. Geranyl-diphosphate:isopentenyl-diphosphate geranyltrans-transferase, EC 2.5.1.10
   Isopentenyldiphosphate + Geranyldiphosphate => PPi + H+ + Farnesyldiphosphate  (cytosol_0)
   Genes: Tepidimicrobiaceae_MAG_01__testmultiplegenomes.RAST.CDS.1460

4. (2E,6E)-farnesyl-diphosphate:isopentenyl-diphosphate farnesyltranstransferase (adding 4 isopentenyl units), EC 2.5.1.30
   4 Isopentenyldiphosphate + Farnesyldiphosphate => 4 PPi + 4 H+ + all-trans-Heptaprenyl diphosphate  (cytosol_0)
   Genes: Tepidimicrobiaceae_MAG_01__testmultiplegenomes.RAST.CDS.1037

5. 1-Deoxy-D-xylulose-5-phosphate isomeroreductase, EC 1.1.1.267
   1-deoxy-D-xylulose5-phosphate + NADPH + H+ => 2-C-methyl-D-erythritol4-phosphate + NADP  (cytosol_0)
   Genes: unknown gene

6. CTP: 2-C-Methyl-D-erythritol 4-phosphate cytidylyltransferase, EC 2.7.7.60
   CTP + 2-C-methyl-D-erythritol4-phosphate => PPi + 4--cytidine5-diphospho-2-C-methyl-D-erythritol  (cytosol_0)
   Genes: Tepidimicrobiaceae_MAG_01__testmultiplegenomes.RAST.CDS.194

7. ATP 4 Cytidine 5 diphospho 2 C methyl D erythritol 2 phosphotransferase, EC 2.7.1.148
   ATP + 4--cytidine5-diphospho-2-C-methyl-D-erythritol => ADP + H+ + 2-phospho-4--cytidine5-diphospho-2-C-methyl-D-erythritol  (cytosol_0)
   Genes: Tepidimicrobiaceae_MAG_01__testmultiplegenomes.RAST.CDS.284 or Tepidimicrobiaceae_MAG_01__testmultiplegenomes.RAST.CDS.368

8. 2 Phospho 4 cytidine 5 diphospho 2 C methyl D erythritol CMP lyase cyclizing, EC 4.6.1.12
   2-phospho-4--cytidine5-diphospho-2-C-methyl-D-erythritol <=> CMP + 2-C-methyl-D-erythritol2-4-cyclodiphosphate  (cytosol_0)
   Genes: Tepidimicrobiaceae_MAG_01__testmultiplegenomes.RAST.CDS.193

9. 2E 6E farnesyl diphosphate isopentenyl diphosphate cistransferase adding 8 isopentenyl units, EC 2.5.1.31
   7 Isopentenyldiphosphate + trans,trans,cis-Geranylgeranyl diphosphate => 7 H+ + Bactoprenyl diphosphate + 7 PPi  (cytosol_0)
   Genes: unknown gene

10. dimethyallyl diphosphate:NADP+ oxidoreductase, EC 1.17.1.2
   NADPH + H+ + 1-Hydroxy-2-methyl-2-butenyl 4-diphosphate => DMAPP + NADP + H2O  (cytosol_0)
   Genes: unknown gene

Genes: Tepidimicrobiaceae_MAG_01__testmultiplegenomes.RAST.CDS.1596, Tepidimicrobiaceae_MAG_01__testmultiplegenomes.RAST.CDS.193, Tepidimicrobiaceae_MAG_01__testmultiplegenomes.RAST.CDS.284, Tepidimicrobiaceae_MAG_01__testmultiplegenomes.RAST.CDS.368, Tepidimicrobiaceae_MAG_01__testmultiplegenomes.RAST.CDS.194, Tepidimicrobiaceae_MAG_01__testmultiplegenomes.RAST.CDS.1460, Tepidimicrobiaceae_MAG_01__testmultiplegenomes.RAST.CDS.1037

Subsystem: Terpenoid backbone biosynthesis